A KEGG organism pathway
Organism: Pseudoalteromonas luteoviolacea (Prokaryotes > Bacteria > other Gammaproteobacteria > Pseudoalteromonas) (part 4 of 8)
Genes are placed on KEGG's reference pathway by orthology. The organism may not use every step.

## Reaction sequence 43
3. From the substrate of step 1: D-Glucose 1-phosphate <=> ADP-glucose. ATP + D-Glucose 1-phosphate <=> Diphosphate + ADP-glucose (R00948, EC 2.7.7.27). Catalysed by glucose-1-phosphate adenylyltransferase: glgC (S4054249_22085).
4. ADP-glucose <=> Amylose. ADP-glucose + Amylose <=> ADP + Amylose (R02421, EC 2.4.1.21). Catalysed by starch synthase: S4054249_22090.
5. Amylose <=> Starch (R02110, EC 2.4.1.18). Catalysed by 1,4-alpha-glucan branching enzyme: S4054249_22070.

## Reaction sequence 44
1. Octanoyl-[acp] <=> [Lipoyl-carrier protein E2]-N6-octanoyl-L-lysine. Octanoyl-[acp] + Lipoyl-carrier protein E2 <=> [Lipoyl-carrier protein E2]-N6-octanoyl-L-lysine + Acyl-carrier protein (R12427, EC 2.3.1.181). Catalysed by lipoyl(octanoyl) transferase: S4054249_05610.
2. [Lipoyl-carrier protein E2]-N6-octanoyl-L-lysine <=> Enzyme N6-(dihydrolipoyl)lysine. [Lipoyl-carrier protein E2]-N6-octanoyl-L-lysine + [Fe-S] cluster scaffold protein carrying a [4Fe-4S]2+ cluster + 2 S-Adenosyl-L-methionine + 2 Reduced [2Fe-2S] ferredoxin + 8 H+ <=> Enzyme N6-(dihydrolipoyl)lysine + [Fe-S] cluster scaffold protein + 2 Hydrogen sulfide + 4 Fe2+ + 2 L-Methionine + 2 5'-Deoxyadenosine + 2 Oxidized [2Fe-2S] ferredoxin (R12423, EC 2.8.1.8). Catalysed by lipoyl synthase: S4054249_05605.
3. From the substrate of step 1: Octanoyl-[acp] <=> [Glycine cleavage system H]-N6-octanoyl-L-lysine. Octanoyl-[acp] + Glycine cleavage system H <=> [Glycine cleavage system H]-N6-octanoyl-L-lysine + Acyl-carrier protein (R12428, EC 2.3.1.181). Catalysed by lipoyl(octanoyl) transferase: S4054249_05610.
4. [Glycine cleavage system H]-N6-octanoyl-L-lysine <=> Dihydrolipoylprotein. [Glycine cleavage system H]-N6-octanoyl-L-lysine + [Fe-S] cluster scaffold protein carrying a [4Fe-4S]2+ cluster + 2 S-Adenosyl-L-methionine + 2 Reduced [2Fe-2S] ferredoxin + 8 H+ <=> Dihydrolipoylprotein + [Fe-S] cluster scaffold protein + 2 Hydrogen sulfide + 4 Fe2+ + 2 L-Methionine + 2 5'-Deoxyadenosine + 2 Oxidized [2Fe-2S] ferredoxin (R12424, EC 2.8.1.8). Catalysed by lipoyl synthase: S4054249_05605.

## Reaction sequence 45
1. Hydroxyproline <=> cis-4-Hydroxy-D-proline (R03296, EC 5.1.1.8). Catalysed by 4-hydroxyproline epimerase: S4054249_08025.
2. cis-4-Hydroxy-D-proline <=> 1-Pyrroline-4-hydroxy-2-carboxylate. cis-4-Hydroxy-D-proline + Acceptor <=> 1-Pyrroline-4-hydroxy-2-carboxylate + Reduced acceptor (R11428, EC 1.5.99.-). Catalysed by D-hydroxyproline dehydrogenase: S4054249_08015.
3. 1-Pyrroline-4-hydroxy-2-carboxylate <=> 2,5-Dioxopentanoate. 1-Pyrroline-4-hydroxy-2-carboxylate + H2O <=> 2,5-Dioxopentanoate + Ammonia (R02280, EC 3.5.4.22). Catalysed by 1-pyrroline-4-hydroxy-2-carboxylate deaminase: S4054249_08020.
4. 2,5-Dioxopentanoate <=> 2-Oxoglutarate. 2,5-Dioxopentanoate + NADP+ + H2O <=> 2-Oxoglutarate + NADPH + H+ (R00264, EC 1.2.1.26). Catalysed by 2,5-dioxopentanoate dehydrogenase: S4054249_08030.

## Reaction sequence 46
1. 1,6-Anhydro-N-acetyl-beta-muramate <=> N-Acetylmuramic acid 6-phosphate. ATP + 1,6-Anhydro-N-acetyl-beta-muramate + H2O <=> ADP + N-Acetylmuramic acid 6-phosphate (R12755, EC 2.7.1.170). Catalysed by anhydro-N-acetylmuramic acid kinase: S4054249_23110.
2. N-Acetylmuramic acid 6-phosphate <=> N-Acetylmuramate. N-Acetylmuramic acid 6-phosphate + H2O <=> N-Acetylmuramate + Orthophosphate (R11785, EC 3.1.3.105). Catalysed by N-acetyl-D-muramate 6-phosphate phosphatase: S4054249_09475.
3. N-Acetylmuramate <=> N-Acetylmuramic acid alpha-1-phosphate. N-Acetylmuramate + ATP <=> N-Acetylmuramic acid alpha-1-phosphate + ADP (R11024, EC 2.7.1.221). Catalysed by N-acetylmuramate 1-kinase: S4054249_05750.
4. N-Acetylmuramic acid alpha-1-phosphate <=> UDP-N-acetylmuramate. N-Acetylmuramic acid alpha-1-phosphate + UTP <=> UDP-N-acetylmuramate + Diphosphate (R11025, EC 2.7.7.99). Catalysed by N-acetyl-alpha-D-muramate 1-phosphate uridylyltransferase: S4054249_05755.

## Reaction sequence 47
1. 3-Phospho-D-glycerate <=> 3-Phosphonooxypyruvate. 3-Phospho-D-glycerate + NAD+ <=> 3-Phosphonooxypyruvate + NADH + H+ (R01513, EC 1.1.1.95). Catalysed by D-3-phosphoglycerate dehydrogenase / 2-oxoglutarate reductase: S4054249_04870.
2. 3-Phosphonooxypyruvate <=> O-Phospho-L-serine. O-Phospho-L-serine + 2-Oxoglutarate <=> 3-Phosphonooxypyruvate + L-Glutamate (R04173, EC 2.6.1.52). Catalysed by phosphoserine aminotransferase: S4054249_09490.
3. O-Phospho-L-serine <=> L-Serine. O-Phospho-L-serine + H2O <=> L-Serine + Orthophosphate (R00582, EC 3.1.3.3). Catalysed by phosphoserine phosphatase: S4054249_02410.

## Reaction sequence 48
1. L-Glutamate <=> L-Glutamyl 5-phosphate. ATP + L-Glutamate <=> ADP + L-Glutamyl 5-phosphate (R00239, EC 2.7.2.11). Catalysed by glutamate 5-kinase: S4054249_18455.
2. L-Glutamyl 5-phosphate <=> L-Glutamate 5-semialdehyde. L-Glutamate 5-semialdehyde + Orthophosphate + NADP+ <=> L-Glutamyl 5-phosphate + NADPH + H+ (R03313, EC 1.2.1.41). Catalysed by glutamate-5-semialdehyde dehydrogenase: S4054249_04130.
3. L-Glutamate 5-semialdehyde <=> (S)-1-Pyrroline-5-carboxylate. L-Glutamate 5-semialdehyde <=> (S)-1-Pyrroline-5-carboxylate + H2O (R03314). Non-enzymatic.
4. (S)-1-Pyrroline-5-carboxylate <=> L-Proline. L-Proline + NADP+ <=> (S)-1-Pyrroline-5-carboxylate + NADPH + H+ (R01251, EC 1.5.1.2). Catalysed by pyrroline-5-carboxylate reductase: S4054249_04545.

## Reaction sequence 49
1. Phosphatidate <=> CDP-diacylglycerol. CTP + Phosphatidate <=> Diphosphate + CDP-diacylglycerol (R01799, EC 2.7.7.41). Catalysed by phosphatidate cytidylyltransferase: S4054249_06640.
2. CDP-diacylglycerol <=> Phosphatidylserine. CDP-diacylglycerol + L-Serine <=> CMP + Phosphatidylserine (R01800, EC 2.7.8.8). Catalysed by CDP-diacylglycerol---serine O-phosphatidyltransferase: pssA (S4054249_09425).
3. Phosphatidylserine <=> Phosphatidylethanolamine. Phosphatidylserine <=> Phosphatidylethanolamine + CO2 (R02055, EC 4.1.1.65). Catalysed by phosphatidylserine decarboxylase: S4054249_01645.

## Reaction sequence 50
1. Carbamoyl phosphate + L-Ornithine <=> L-Citrulline. Carbamoyl phosphate + L-Ornithine <=> Orthophosphate + L-Citrulline (R01398, EC 2.1.3.3). Catalysed by ornithine carbamoyltransferase: S4054249_18390.
2. L-Citrulline + L-Aspartate <=> N-(L-Arginino)succinate. ATP + L-Citrulline + L-Aspartate <=> AMP + Diphosphate + N-(L-Arginino)succinate (R01954, EC 6.3.4.5). Catalysed by argininosuccinate synthase: S4054249_18385.
3. N-(L-Arginino)succinate <=> L-Arginine + Fumarate. N-(L-Arginino)succinate <=> Fumarate + L-Arginine (R01086, EC 4.3.2.1). Catalysed by argininosuccinate lyase: S4054249_18380.

## Reaction sequence 51
1. UDP-N-acetyl-alpha-D-glucosamine <=> UDP-2-acetamido-4-dehydro-2,6-dideoxyglucose. UDP-N-acetyl-alpha-D-glucosamine <=> UDP-2-acetamido-4-dehydro-2,6-dideoxyglucose + H2O (R10266, EC 4.2.1.135). Catalysed by UDP-N-acetylglucosamine 4,6-dehydratase: S4054249_18490.
2. UDP-2-acetamido-4-dehydro-2,6-dideoxyglucose <=> UDP-2-acetamido-2,6-dideoxy-alpha-D-glucose. UDP-2-acetamido-4-dehydro-2,6-dideoxyglucose + NADPH + H+ <=> UDP-2-acetamido-2,6-dideoxy-alpha-D-glucose + NADP+ (R12556, EC 1.1.1.426). Catalysed by UDP-N-acetyl-alpha-D-quinovosamine dehydrogenase: S4054249_18500. Alternatively: UDP-2-acetamido-4-dehydro-2,6-dideoxyglucose + NADH + H+ <=> UDP-2-acetamido-2,6-dideoxy-alpha-D-glucose + NAD+ (R12760, EC 1.1.1.426). Catalysed by UDP-N-acetyl-alpha-D-quinovosamine dehydrogenase: S4054249_18500.

## Reaction sequence 52
1. L-Serine <=> O-Acetyl-L-serine. L-Serine + Acetyl-CoA <=> O-Acetyl-L-serine + CoA (R00586, EC 2.3.1.30). Catalysed by serine O-acetyltransferase: cysE (S4054249_02315).
2. O-Acetyl-L-serine + Hydrogen sulfide <=> L-Cysteine. O-Acetyl-L-serine + Hydrogen sulfide <=> L-Cysteine + Acetate (R00897, EC 2.5.1.47). Catalysed by cysteine synthase: S4054249_03040, S4054249_15370.

## Reaction sequence 53
1. L-Glutamate <=> gamma-L-Glutamyl-L-cysteine. ATP + L-Glutamate + L-Cysteine <=> ADP + Orthophosphate + gamma-L-Glutamyl-L-cysteine (R00894, EC 6.3.2.2). Catalysed by glutamate---cysteine ligase: S4054249_15890.
2. gamma-L-Glutamyl-L-cysteine <=> Glutathione. ATP + gamma-L-Glutamyl-L-cysteine + Glycine <=> ADP + Orthophosphate + Glutathione (R00497, EC 6.3.2.3). Catalysed by glutathione synthase: S4054249_04580.

## Reaction sequence 54
1. Acetyl-CoA <=> Acetyl phosphate. Acetyl-CoA + Orthophosphate <=> CoA + Acetyl phosphate (R00230, EC 2.3.1.8). Catalysed by phosphate acetyltransferase: S4054249_12160.
2. Acetyl phosphate <=> Acetate. ATP + Acetate <=> ADP + Acetyl phosphate (R00315, EC 2.7.2.1). Catalysed by acetate kinase: S4054249_12155.

## Reaction sequence 55
1. L-Proline <=> (S)-1-Pyrroline-5-carboxylate. L-Proline + Quinone <=> (S)-1-Pyrroline-5-carboxylate + Hydroquinone (R01253, EC 1.5.5.2). Catalysed by RHH-type transcriptional regulator, proline utilization regulon repressor / proline dehydrogenase / delta 1-pyrroline-5-carboxylate dehydrogenase: putA (S4054249_17880).
2. (S)-1-Pyrroline-5-carboxylate <=> L-Glutamate 5-semialdehyde. L-Glutamate 5-semialdehyde <=> (S)-1-Pyrroline-5-carboxylate + H2O (R03314). Non-enzymatic.
3. L-Glutamate 5-semialdehyde <=> L-Glutamate. L-Glutamate 5-semialdehyde + NADP+ + H2O <=> L-Glutamate + NADPH + H+ (R13148, EC 1.2.1.88). Catalysed by RHH-type transcriptional regulator, proline utilization regulon repressor / proline dehydrogenase / delta 1-pyrroline-5-carboxylate dehydrogenase: putA.

## Reaction sequence 56 (genes listed for only part of it)
1. CO2 + D-Ribulose 1,5-bisphosphate <=> 3-Phospho-D-glycerate. Reaction R00024. No gene is listed for this step.
2. 3-Phospho-D-glycerate <=> 3-Phospho-D-glyceroyl phosphate. Reaction R01512 (S4054249_03580), as in step 7 of reaction sequence 10.
3. 3-Phospho-D-glyceroyl phosphate <=> D-Glyceraldehyde 3-phosphate. Reaction R01061 (gapA, S4054249_14360), as in step 6 of reaction sequence 10.
4. D-Glyceraldehyde 3-phosphate <=> Glycerone phosphate. Reaction R01015 (S4054249_15445), as in step 5 of reaction sequence 10.
5. D-Glyceraldehyde 3-phosphate + Glycerone phosphate <=> D-Fructose 1,6-bisphosphate. Reaction R01068 (S4054249_03585), as in step 4 of reaction sequence 10.
6. D-Fructose 1,6-bisphosphate <=> D-Fructose 6-phosphate. Reaction R00762 (S4054249_02295), as in step 8 of reaction sequence 20.
7. D-Fructose 6-phosphate + D-Glyceraldehyde 3-phosphate <=> D-Erythrose 4-phosphate + D-Xylulose 5-phosphate. Reaction R01067 (S4054249_05710, S4054249_06240, S4054249_06245), as in step 8 of reaction sequence 6.
8. D-Erythrose 4-phosphate + Glycerone phosphate <=> Sedoheptulose 1,7-bisphosphate. Sedoheptulose 1,7-bisphosphate <=> Glycerone phosphate + D-Erythrose 4-phosphate (R01829, EC 4.1.2.13). Catalysed by fructose-bisphosphate aldolase, class II: S4054249_03585.
9. From the product of step 7: D-Erythrose 4-phosphate + D-Fructose 6-phosphate <=> Sedoheptulose 7-phosphate + D-Glyceraldehyde 3-phosphate. Reaction R08575 (S4054249_05085), as in step 7 of reaction sequence 6.
10. From the product of step 8: Sedoheptulose 1,7-bisphosphate <=> Sedoheptulose 7-phosphate. Reaction R01845. No gene is listed for this step.
11. Sedoheptulose 7-phosphate + D-Glyceraldehyde 3-phosphate <=> D-Ribose 5-phosphate + D-Xylulose 5-phosphate. Reaction R01641 (S4054249_05710, S4054249_06240, S4054249_06245), as in step 6 of reaction sequence 6.
12. D-Ribose 5-phosphate <=> D-Ribulose 5-phosphate. Reaction R01056 (S4054249_04875), as in step 5 of reaction sequence 6.
13. From the product of step 11: D-Xylulose 5-phosphate <=> D-Ribulose 5-phosphate. Reaction R01529 (S4054249_01405), as in step 4 of reaction sequence 6.
14. D-Ribulose 5-phosphate <=> D-Ribulose 1,5-bisphosphate. ATP + D-Ribulose 5-phosphate <=> ADP + D-Ribulose 1,5-bisphosphate (R01523, EC 2.7.1.19). Catalysed by phosphoribulokinase: S4054249_19385.

## Reaction sequence 57 (genes listed for only part of it)
1. L-Methionine <=> S-Adenosyl-L-methionine. Orthophosphate + Diphosphate + S-Adenosyl-L-methionine <=> ATP + L-Methionine + H2O (R00177, EC 2.5.1.6). Catalysed by S-adenosylmethionine synthetase: S4054249_05705, S4054249_20195.
2. S-Adenosyl-L-methionine <=> S-Adenosylmethioninamine. Reaction R00178 (S4054249_01595, S4054249_02675), as in step 3 of reaction sequence 34.
3. S-Adenosylmethioninamine <=> 5'-Methylthioadenosine. Reaction R01920 (S4054249_00800, S4054249_02670, S4054249_07760), as in step 4 of reaction sequence 34.
4. 5'-Methylthioadenosine <=> 5-Methylthio-D-ribose. 5'-Methylthioadenosine + H2O <=> Adenine + 5-Methylthio-D-ribose (R01401, EC 3.2.2.9). Catalysed by adenosylhomocysteine nucleosidase: S4054249_03235.
5. 5-Methylthio-D-ribose <=> S-Methyl-5-thio-D-ribose 1-phosphate. ATP + 5-Methylthio-D-ribose <=> ADP + S-Methyl-5-thio-D-ribose 1-phosphate (R04143, EC 2.7.1.100). Catalysed by 5-methylthioribose kinase: S4054249_00530.
* Alternative to steps 4-5: 5'-Methylthioadenosine <=> S-Methyl-5-thio-D-ribose 1-phosphate. 5'-Methylthioadenosine + Orthophosphate <=> Adenine + S-Methyl-5-thio-D-ribose 1-phosphate (R01402, EC 2.4.2.28). Catalysed by purine-nucleoside/S-methyl-5'-thioadenosine phosphorylase / adenosine deaminase: S4054249_15905.
6. S-Methyl-5-thio-D-ribose 1-phosphate <=> S-Methyl-5-thio-D-ribulose 1-phosphate (R04420, EC 5.3.1.23). Catalysed by methylthioribose-1-phosphate isomerase: S4054249_00535.
7. S-Methyl-5-thio-D-ribulose 1-phosphate <=> 2,3-Diketo-5-methylthiopentyl-1-phosphate. S-Methyl-5-thio-D-ribulose 1-phosphate <=> 2,3-Diketo-5-methylthiopentyl-1-phosphate + H2O (R07392, EC 4.2.1.109). Catalysed by methylthioribulose-1-phosphate dehydratase: S4054249_00555.
8. 2,3-Diketo-5-methylthiopentyl-1-phosphate <=> 2-Hydroxy-3-keto-5-methylthiopentenyl-1-phosphate. Reaction R07393. No gene is listed for this step.
9. 2-Hydroxy-3-keto-5-methylthiopentenyl-1-phosphate <=> 1,2-Dihydroxy-5-(methylthio)pent-1-en-3-one. Reaction R07394. No gene is listed for this step.
* Alternative to steps 8-9: 2,3-Diketo-5-methylthiopentyl-1-phosphate <=> 1,2-Dihydroxy-5-(methylthio)pent-1-en-3-one. 2,3-Diketo-5-methylthiopentyl-1-phosphate + H2O <=> 1,2-Dihydroxy-5-(methylthio)pent-1-en-3-one + Orthophosphate (R07395, EC 3.1.3.77). Catalysed by enolase-phosphatase E1: S4054249_00550.
10. 1,2-Dihydroxy-5-(methylthio)pent-1-en-3-one <=> 4-Methylthio-2-oxobutanoic acid. 1,2-Dihydroxy-5-(methylthio)pent-1-en-3-one + Oxygen <=> 4-Methylthio-2-oxobutanoic acid + Formate (R07364, EC 1.13.11.54). Catalysed by 1,2-dihydroxy-3-keto-5-methylthiopentene dioxygenase: S4054249_00545.
11. 4-Methylthio-2-oxobutanoic acid => L-Methionine. Reaction R07396 or R12507. No gene is listed for this step.

## Reaction sequence 58 (genes listed for only part of it)
1. UDP-N-acetyl-alpha-D-glucosamine <=> UDP-3-O-(3-hydroxytetradecanoyl)-N-acetylglucosamine. (3R)-3-Hydroxytetradecanoyl-[acyl-carrier protein] + UDP-N-acetyl-alpha-D-glucosamine <=> Acyl-carrier protein + UDP-3-O-(3-hydroxytetradecanoyl)-N-acetylglucosamine (R04567, EC 2.3.1.129). Catalysed by UDP-N-acetylglucosamine acyltransferase: S4054249_06675.
2. UDP-3-O-(3-hydroxytetradecanoyl)-N-acetylglucosamine <=> UDP-3-O-(3-hydroxytetradecanoyl)-D-glucosamine. UDP-3-O-(3-hydroxytetradecanoyl)-N-acetylglucosamine + H2O <=> UDP-3-O-(3-hydroxytetradecanoyl)-D-glucosamine + Acetate (R04587, EC 3.5.1.108). Catalysed by UDP-3-O-[3-hydroxymyristoyl] N-acetylglucosamine deacetylase: lpxC (S4054249_18740).
3. UDP-3-O-(3-hydroxytetradecanoyl)-D-glucosamine <=> UDP-2,3-bis(3-hydroxytetradecanoyl)glucosamine. UDP-3-O-(3-hydroxytetradecanoyl)-D-glucosamine + (3R)-3-Hydroxytetradecanoyl-[acyl-carrier protein] <=> UDP-2,3-bis(3-hydroxytetradecanoyl)glucosamine + Acyl-carrier protein (R04550, EC 2.3.1.191). Catalysed by UDP-3-O-[3-hydroxymyristoyl] glucosamine N-acyltransferase: S4054249_06665.
4. UDP-2,3-bis(3-hydroxytetradecanoyl)glucosamine <=> Lipid X. UDP-2,3-bis(3-hydroxytetradecanoyl)glucosamine + H2O <=> UMP + Lipid X (R04549, EC 3.6.1.54). Catalysed by UDP-2,3-diacylglucosamine hydrolase: S4054249_16985.
5. UDP-2,3-bis(3-hydroxytetradecanoyl)glucosamine + Lipid X <=> Lipid A disaccharide. UDP-2,3-bis(3-hydroxytetradecanoyl)glucosamine + Lipid X <=> UDP + Lipid A disaccharide (R04606, EC 2.4.1.182). Catalysed by lipid-A-disaccharide synthase: lpxB (S4054249_06680).
6. Lipid A disaccharide <=> 2,3,2'3'-Tetrakis(3-hydroxytetradecanoyl)-D-glucosaminyl-1,6-beta-D-glucosamine 1,4'-bisphosphate. ATP + Lipid A disaccharide <=> ADP + 2,3,2'3'-Tetrakis(3-hydroxytetradecanoyl)-D-glucosaminyl-1,6-beta-D-glucosamine 1,4'-bisphosphate (R04657, EC 2.7.1.130). Catalysed by tetraacyldisaccharide 4'-kinase: S4054249_11565.
7. 2,3,2'3'-Tetrakis(3-hydroxytetradecanoyl)-D-glucosaminyl-1,6-beta-D-glucosamine 1,4'-bisphosphate <=> 3-Deoxy-D-manno-octulosonyl-lipid IV(A). 2,3,2'3'-Tetrakis(3-hydroxytetradecanoyl)-D-glucosaminyl-1,6-beta-D-glucosamine 1,4'-bisphosphate + CMP-3-deoxy-D-manno-octulosonate <=> 3-Deoxy-D-manno-octulosonyl-lipid IV(A) + CMP (R04658, EC 2.4.99.12). Catalysed by 3-deoxy-D-manno-octulosonic-acid transferase: S4054249_04710.
8. 3-Deoxy-D-manno-octulosonyl-lipid IV(A) <=> KDO2-lipid IVA. 3-Deoxy-D-manno-octulosonyl-lipid IV(A) + CMP-3-deoxy-D-manno-octulosonate <=> KDO2-lipid IVA + CMP (R05074, EC 2.4.99.13). Catalysed by 3-deoxy-D-manno-octulosonic-acid transferase: S4054249_04710.
9. KDO2-lipid IVA <=> Lauroyl-KDO2-lipid IV(A). Dodecanoyl-[acyl-carrier protein] + KDO2-lipid IVA <=> Lauroyl-KDO2-lipid IV(A) + Acyl-carrier protein (R05146, EC 2.3.1.241). Catalysed by Kdo2-lipid IVA lauroyltransferase/acyltransferase: S4054249_04610.
10. Lauroyl-KDO2-lipid IV(A) <=> KDO2-lipid A. Reaction R05075. No gene is listed for this step.

## Reaction sequence 59 (genes listed for only part of it)
1. Acetyl-CoA <=> Pyruvate. Reaction R01196 or R10866. No gene is listed for this step.
2. Pyruvate <=> Phosphoenolpyruvate. ATP + Pyruvate + H2O <=> AMP + Phosphoenolpyruvate + Orthophosphate (R00199, EC 2.7.9.2). Catalysed by pyruvate, water dikinase: S4054249_23160.
3. Phosphoenolpyruvate <=> Oxaloacetate. Orthophosphate + Oxaloacetate <=> H2O + Phosphoenolpyruvate + CO2 (R00345, EC 4.1.1.31). Catalysed by phosphoenolpyruvate carboxylase: S4054249_21785.
4. Oxaloacetate <=> (S)-Malate. Reaction R00342 (S4054249_04865), as in step 10 of reaction sequence 4.
5. (S)-Malate <=> Fumarate. Reaction R01082 (S4054249_14980, aspA), as in step 9 of reaction sequence 4.
6. Fumarate <=> Succinate. Reaction R02164 (sdhA, sdhB, S4054249_02865, S4054249_12100, S4054249_02870, sdhD), as in step 8 of reaction sequence 4.
7. Succinate <=> Succinyl-CoA. Reaction R00405 (S4054249_12065, sucC), as in step 7 of reaction sequence 4.
8. Succinyl-CoA <=> 2-Oxoglutarate. Reaction R01197. No gene is listed for this step.
9. 2-Oxoglutarate <=> Isocitrate. Reaction R00267 (S4054249_09385), as in step 3 of reaction sequence 4.
10. Isocitrate <=> cis-Aconitate. Reaction R01900 (S4054249_01040, S4054249_14330), as in step 2 of reaction sequence 4.
11. cis-Aconitate <=> Citrate. Reaction R01325 (S4054249_01040, S4054249_14330), as in step 2 of reaction sequence 4.
12. Citrate <=> (3S)-Citryl-CoA. Reaction R01322. No gene is listed for this step.
13. (3S)-Citryl-CoA <=> Oxaloacetate + Acetyl-CoA. Reaction R00354. No gene is listed for this step.

## Reaction sequence 60 (genes listed for only part of it)
1. D-Ribulose 1,5-bisphosphate <=> 2-Phosphoglycolate + 3-Phospho-D-glycerate. Reaction R03140. No gene is listed for this step.
2. 2-Phosphoglycolate <=> Glycolate. 2-Phosphoglycolate + H2O <=> Glycolate + Orthophosphate (R01334, EC 3.1.3.18). Catalysed by phosphoglycolate phosphatase: S4054249_01410, S4054249_12920, S4054249_14480.
3. Glycolate + Oxygen <=> Glyoxylate + Hydrogen peroxide. Reaction R00475. No gene is listed for this step.
4. Hydrogen peroxide => Oxygen. Reaction R00009. No gene is listed for this step.
5. From the product of step 3: Glyoxylate + L-Glutamate <=> 2-Oxoglutarate + Glycine. Glycine + 2-Oxoglutarate <=> Glyoxylate + L-Glutamate (R00372, EC 2.6.1.44). Catalysed by alanine-glyoxylate transaminase / serine-glyoxylate transaminase / serine-pyruvate transaminase: S4054249_12575.
* Alternative to step 5: Glyoxylate <=> Glycine. L-Alanine + Glyoxylate <=> Pyruvate + Glycine (R00369, EC 2.6.1.44). Catalysed by alanine-glyoxylate transaminase / serine-glyoxylate transaminase / serine-pyruvate transaminase: S4054249_12575.
6. Glycine <=> L-Serine. 5,10-Methylenetetrahydrofolate + Glycine + H2O <=> Tetrahydrofolate + L-Serine (R00945, EC 2.1.2.1). Catalysed by glycine hydroxymethyltransferase: glyA (S4054249_05460).
7. L-Serine + Glyoxylate <=> Hydroxypyruvate + Glycine (R00588, EC 2.6.1.45). Catalysed by alanine-glyoxylate transaminase / serine-glyoxylate transaminase / serine-pyruvate transaminase: S4054249_12575.
8. Hydroxypyruvate <=> D-Glycerate. D-Glycerate + NAD+ <=> Hydroxypyruvate + NADH + H+ (R01388, EC 1.1.1.29, 1.1.1.81). Catalysed by glycerate dehydrogenase: S4054249_02520; glyoxylate/hydroxypyruvate reductase: S4054249_16025. Alternatively: D-Glycerate + NADP+ <=> Hydroxypyruvate + NADPH + H+ (R01392, EC 1.1.1.79, 1.1.1.81). Catalysed by glyoxylate/hydroxypyruvate reductase: S4054249_16025.
9. D-Glycerate <=> 3-Phospho-D-glycerate. ATP + D-Glycerate <=> ADP + 3-Phospho-D-glycerate (R01514, EC 2.7.1.31). Catalysed by D-glycerate 3-kinase: S4054249_08780.
10. From the product of step 7: Glycine <=> Ammonia. Reaction R01221 (S4054249_02585, S4054249_02430, S4054249_23505, gcvT, S4054249_02580), as in step 4 of reaction sequence 39.

## Reaction sequence 61 (genes listed for only part of it)
1. D-Glyceraldehyde 3-phosphate + Pyruvate <=> 1-Deoxy-D-xylulose 5-phosphate. Pyruvate + D-Glyceraldehyde 3-phosphate <=> 1-Deoxy-D-xylulose 5-phosphate + CO2 (R05636, EC 2.2.1.7). Catalysed by 1-deoxy-D-xylulose-5-phosphate synthase: S4054249_17920.
2. 1-Deoxy-D-xylulose 5-phosphate <=> 2-C-Methyl-D-erythritol 4-phosphate. 2-C-Methyl-D-erythritol 4-phosphate + NADP+ <=> 1-Deoxy-D-xylulose 5-phosphate + NADPH + H+ (R05688, EC 1.1.1.267). Catalysed by 1-deoxy-D-xylulose-5-phosphate reductoisomerase: S4054249_06645.
3. 2-C-Methyl-D-erythritol 4-phosphate <=> 4-(Cytidine 5'-diphospho)-2-C-methyl-D-erythritol. 2-C-Methyl-D-erythritol 4-phosphate + CTP <=> 4-(Cytidine 5'-diphospho)-2-C-methyl-D-erythritol + Diphosphate (R05633, EC 2.7.7.60). Catalysed by 2-C-methyl-D-erythritol 4-phosphate cytidylyltransferase: S4054249_04445.
4. 4-(Cytidine 5'-diphospho)-2-C-methyl-D-erythritol <=> 2-Phospho-4-(cytidine 5'-diphospho)-2-C-methyl-D-erythritol. 4-(Cytidine 5'-diphospho)-2-C-methyl-D-erythritol + ATP <=> 2-Phospho-4-(cytidine 5'-diphospho)-2-C-methyl-D-erythritol + ADP (R05634, EC 2.7.1.148). Catalysed by 4-diphosphocytidyl-2-C-methyl-D-erythritol kinase: S4054249_17715.
5. 2-Phospho-4-(cytidine 5'-diphospho)-2-C-methyl-D-erythritol <=> 2-C-Methyl-D-erythritol 2,4-cyclodiphosphate. 2-Phospho-4-(cytidine 5'-diphospho)-2-C-methyl-D-erythritol <=> 2-C-Methyl-D-erythritol 2,4-cyclodiphosphate + CMP (R05637, EC 4.6.1.12). Catalysed by 2-C-methyl-D-erythritol 2,4-cyclodiphosphate synthase: ispF (S4054249_04450).
6. 2-C-Methyl-D-erythritol 2,4-cyclodiphosphate <=> 1-Hydroxy-2-methyl-2-butenyl 4-diphosphate. 2-C-Methyl-D-erythritol 2,4-cyclodiphosphate + 2 Reduced ferredoxin <=> 1-Hydroxy-2-methyl-2-butenyl 4-diphosphate + H2O + 2 Oxidized ferredoxin (R08689, EC 1.17.7.1). Catalysed by (E)-4-hydroxy-3-methylbut-2-enyl-diphosphate synthase: S4054249_04005. Alternatively: 1-Hydroxy-2-methyl-2-butenyl 4-diphosphate + H2O + Oxidized flavodoxin <=> 2-C-Methyl-D-erythritol 2,4-cyclodiphosphate + Reduced flavodoxin (R10859, EC 1.17.7.3). Catalysed by (E)-4-hydroxy-3-methylbut-2-enyl-diphosphate synthase: S4054249_04005.
7. 1-Hydroxy-2-methyl-2-butenyl 4-diphosphate <=> Isopentenyl diphosphate. 1-Hydroxy-2-methyl-2-butenyl 4-diphosphate + 2 Reduced ferredoxin + 2 H+ <=> Isopentenyl diphosphate + 2 Oxidized ferredoxin + H2O (R05884, EC 1.17.7.4). Catalysed by 4-hydroxy-3-methylbut-2-en-1-yl diphosphate reductase: ispH (S4054249_15970).
8. Isopentenyl diphosphate <=> Dimethylallyl diphosphate. Reaction R01123. No gene is listed for this step.

## Reaction sequence 62 (genes listed for only part of it)
1. Sulfur-carrier protein <=> Adenylyl-[sulfur-carrier protein]. Reaction R07459. No gene is listed for this step.
2. Adenylyl-[sulfur-carrier protein] <=> Thiocarboxy-[sulfur-carrier protein]. [Enzyme]-S-sulfanylcysteine + Adenylyl-[sulfur-carrier protein] + Reduced acceptor <=> AMP + Thiocarboxy-[sulfur-carrier protein] + [Enzyme]-cysteine + Acceptor (R07461, EC 2.8.1.4). Catalysed by tRNA uracil 4-sulfurtransferase: S4054249_18355.
3. New starting compound: Glycine <=> Iminoglycine. Glycine + Oxygen <=> Iminoglycine + Hydrogen peroxide (R07463, EC 1.4.3.19). Catalysed by glycine oxidase: S4054249_01620.
4. 1-Deoxy-D-xylulose 5-phosphate + Iminoglycine + Thiocarboxy-[sulfur-carrier protein] <=> 2-[(2R,5Z)-2-Carboxy-4-methylthiazol-5(2H)-ylidene]ethyl phosphate. 1-Deoxy-D-xylulose 5-phosphate + Iminoglycine + Thiocarboxy-[sulfur-carrier protein] <=> 2-[(2R,5Z)-2-Carboxy-4-methylthiazol-5(2H)-ylidene]ethyl phosphate + Sulfur-carrier protein + 2 H2O (R10247, EC 2.8.1.10). Catalysed by thiazole synthase: S4054249_01630.
5. 2-[(2R,5Z)-2-Carboxy-4-methylthiazol-5(2H)-ylidene]ethyl phosphate <=> 2-(2-Carboxy-4-methylthiazol-5-yl)ethyl phosphate. Reaction R09977. No gene is listed for this step.
6. New starting compound: Aminoimidazole ribotide <=> 4-Amino-2-methyl-5-(phosphooxymethyl)pyrimidine. Aminoimidazole ribotide + S-Adenosyl-L-methionine <=> 4-Amino-2-methyl-5-(phosphooxymethyl)pyrimidine + 5'-Deoxyadenosine + L-Methionine + Formate + CO (R03472, EC 4.1.99.17). Catalysed by phosphomethylpyrimidine synthase: S4054249_01615.
7. 4-Amino-2-methyl-5-(phosphooxymethyl)pyrimidine <=> 4-Amino-5-hydroxymethyl-2-methylpyrimidine diphosphate. ATP + 4-Amino-2-methyl-5-(phosphooxymethyl)pyrimidine <=> ADP + 4-Amino-5-hydroxymethyl-2-methylpyrimidine diphosphate (R04509, EC 2.7.4.7). Catalysed by hydroxymethylpyrimidine/phosphomethylpyrimidine kinase: S4054249_13765; hydroxymethylpyrimidine kinase / phosphomethylpyrimidine kinase / thiamine-phosphate diphosphorylase: S4054249_01635.
8. 4-Amino-5-hydroxymethyl-2-methylpyrimidine diphosphate + 2-(2-Carboxy-4-methylthiazol-5-yl)ethyl phosphate <=> Thiamin monophosphate. 4-Amino-5-hydroxymethyl-2-methylpyrimidine diphosphate + 2-(2-Carboxy-4-methylthiazol-5-yl)ethyl phosphate <=> Thiamin monophosphate + Diphosphate + CO2 (R10712, EC 2.5.1.3). Catalysed by hydroxymethylpyrimidine kinase / phosphomethylpyrimidine kinase / thiamine-phosphate diphosphorylase: S4054249_01635.
9. Thiamin monophosphate <=> Thiamin diphosphate. ATP + Thiamin monophosphate <=> ADP + Thiamin diphosphate (R00617, EC 2.7.4.16). Catalysed by thiamine-monophosphate kinase: S4054249_05495.

## Reaction sequence 63 (genes listed for only part of it)
1. GTP <=> Formamidopyrimidine nucleoside triphosphate. Reaction R00428 (S4054249_20260, S4054249_03245), as in step 1 of reaction sequence 3.
2. Formamidopyrimidine nucleoside triphosphate <=> 2,5-Diaminopyrimidine nucleoside triphosphate. Reaction R05046 (S4054249_20260, S4054249_03245), as in step 2 of reaction sequence 3.
3. 2,5-Diaminopyrimidine nucleoside triphosphate <=> 2,5-Diamino-6-(5'-triphosphoryl-3',4'-trihydroxy-2'-oxopentyl)-amino-4-oxopyrimidine. Reaction R05048 (S4054249_20260, S4054249_03245), as in step 3 of reaction sequence 3.
4. 2,5-Diamino-6-(5'-triphosphoryl-3',4'-trihydroxy-2'-oxopentyl)-amino-4-oxopyrimidine <=> 7,8-Dihydroneopterin 3'-triphosphate. Reaction R04639 (S4054249_20260, S4054249_03245), as in step 4 of reaction sequence 3.
5. 7,8-Dihydroneopterin 3'-triphosphate <=> 6-Carboxy-5,6,7,8-tetrahydropterin. Reaction R09959. No gene is listed for this step.
6. 6-Carboxy-5,6,7,8-tetrahydropterin <=> 7-Carboxy-7-carbaguanine. 6-Carboxy-5,6,7,8-tetrahydropterin <=> 7-Carboxy-7-carbaguanine + Ammonia (R10002, EC 4.3.99.3). Catalysed by 7-carboxy-7-deazaguanine synthase: S4054249_15380.
7. 7-Carboxy-7-carbaguanine <=> 7-Cyano-7-carbaguanine. 2 ATP + Ammonia + 7-Carboxy-7-carbaguanine <=> 2 AMP + 2 Diphosphate + 7-Cyano-7-carbaguanine (R09978, EC 6.3.4.20). Catalysed by 7-cyano-7-deazaguanine synthase: S4054249_15385.
8. 7-Cyano-7-carbaguanine <=> 7-Aminomethyl-7-carbaguanine. 7-Aminomethyl-7-carbaguanine + 2 NADP+ <=> 7-Cyano-7-carbaguanine + 2 NADPH + 2 H+ (R07605, EC 1.7.1.13). Catalysed by 7-cyano-7-deazaguanine reductase: queF (S4054249_17270).

## Reaction sequence 64
1. L-Glutamine <=> Carbamoyl phosphate. 2 ATP + L-Glutamine + HCO3- + H2O <=> 2 ADP + Orthophosphate + L-Glutamate + Carbamoyl phosphate (R00575, EC 6.3.5.5). Catalysed by carbamoyl-phosphate synthase large subunit: carB (S4054249_09155); carbamoyl-phosphate synthase small subunit: S4054249_09150.
2. Carbamoyl phosphate <=> N-Carbamoyl-L-aspartate. Carbamoyl phosphate + L-Aspartate <=> Orthophosphate + N-Carbamoyl-L-aspartate (R01397, EC 2.1.3.2). Catalysed by aspartate carbamoyltransferase catalytic subunit: S4054249_04925.
3. N-Carbamoyl-L-aspartate <=> (S)-Dihydroorotate. (S)-Dihydroorotate + H2O <=> N-Carbamoyl-L-aspartate (R01993, EC 3.5.2.3). Catalysed by dihydroorotase: S4054249_14155, S4054249_17310.
4. (S)-Dihydroorotate <=> Orotate. (S)-Dihydroorotate + Quinone <=> Orotate + Hydroquinone (R01868, EC 1.3.5.2). Catalysed by dihydroorotate dehydrogenase: S4054249_11610, S4054249_12400.
5. Orotate + 5-Phospho-alpha-D-ribose 1-diphosphate <=> Orotidine 5'-phosphate. Orotidine 5'-phosphate + Diphosphate <=> Orotate + 5-Phospho-alpha-D-ribose 1-diphosphate (R01870, EC 2.4.2.10). Catalysed by orotate phosphoribosyltransferase: pyrE (S4054249_03500).
6. Orotidine 5'-phosphate <=> UMP. Orotidine 5'-phosphate <=> UMP + CO2 (R00965, EC 4.1.1.23). Catalysed by orotidine-5'-phosphate decarboxylase: S4054249_09525.

## Reaction sequence 65
1. L-Tyrosine <=> 3-(4-Hydroxyphenyl)pyruvate. L-Tyrosine + 2-Oxoglutarate <=> 3-(4-Hydroxyphenyl)pyruvate + L-Glutamate (R00734, EC 2.6.1.1, 2.6.1.9). Catalysed by aspartate aminotransferase: S4054249_15785, S4054249_18845; histidinol-phosphate aminotransferase: S4054249_09855, S4054249_22370.
2. 3-(4-Hydroxyphenyl)pyruvate <=> Homogentisate. 3-(4-Hydroxyphenyl)pyruvate + Oxygen <=> Homogentisate + CO2 (R02521, EC 1.13.11.27). Catalysed by 4-hydroxyphenylpyruvate dioxygenase: S4054249_05870.
3. Homogentisate <=> 4-Maleylacetoacetate. Homogentisate + Oxygen <=> 4-Maleylacetoacetate (R02519, EC 1.13.11.5). Catalysed by homogentisate 1,2-dioxygenase: S4054249_21840.

This pathway is Metabolic pathways - Pseudoalteromonas luteoviolacea.
KEGG pathway plz01100
